# Peptidoglycan biosynthesis - Turicibacter sp. KK003
KEGG pathway tuk00550
Organism: Turicibacter sp. KK003 (Prokaryotes > Bacteria > other Bacillota > Turicibacter)
The steps and any description are KEGG's general ones. This genome's genes are matched to them by orthology.
Only part of this genome's gene assignments is listed here.
Class: Metabolism > Glycan biosynthesis and metabolism

Reactions:
* UDP-N-acetyl-3-(1-carboxyvinyl)-D-glucosamine => UDP-N-acetylmuramate. UDP-N-acetylmuramate + NAD+ <=> UDP-N-acetyl-3-(1-carboxyvinyl)-D-glucosamine + NADH + H+ (R03191, EC 1.3.1.98). Catalysed by UDP-N-acetylmuramate dehydrogenase: murB (VXM77_05425).
* UDP-N-acetylmuramate => UDP-N-acetylmuramoyl-L-alanine. ATP + UDP-N-acetylmuramate + L-Alanine <=> ADP + Orthophosphate + UDP-N-acetylmuramoyl-L-alanine (R03193, EC 6.3.2.8). Catalysed by UDP-N-acetylmuramate--alanine ligase: murC (VXM77_07930).
* UDP-N-acetylmuramoyl-L-alanine => UDP-N-acetylmuramoyl-L-alanyl-D-glutamate. ATP + UDP-N-acetylmuramoyl-L-alanine + D-Glutamate <=> ADP + Orthophosphate + UDP-N-acetylmuramoyl-L-alanyl-D-glutamate (R02783, EC 6.3.2.9). Catalysed by UDP-N-acetylmuramoylalanine--D-glutamate ligase: murD (VXM77_05410).
* UDP-N-acetylmuramoyl-L-alanyl-gamma-D-glutamyl-L-lysine + D-Alanyl-D-alanine => UDPMurNAc(oyl-L-Ala-D-gamma-Glu-L-Lys-D-Ala-D-Ala). ATP + UDP-N-acetylmuramoyl-L-alanyl-gamma-D-glutamyl-L-lysine + D-Alanyl-D-alanine <=> ADP + Orthophosphate + UDPMurNAc(oyl-L-Ala-D-gamma-Glu-L-Lys-D-Ala-D-Ala) (R04573, EC 6.3.2.10). Catalysed by UDP-N-acetylmuramoyl-tripeptide--D-alanyl-D-alanine ligase: murF (VXM77_11350).
* UDPMurNAc(oyl-L-Ala-D-gamma-Glu-L-Lys-D-Ala-D-Ala) + di-trans,poly-cis-Undecaprenyl phosphate => MurAc(oyl-L-Ala-D-gamma-Glu-L-Lys-D-Ala-D-Ala)-diphospho-undecaprenol. UDPMurNAc(oyl-L-Ala-D-gamma-Glu-L-Lys-D-Ala-D-Ala) + di-trans,poly-cis-Undecaprenyl phosphate <=> UMP + MurAc(oyl-L-Ala-D-gamma-Glu-L-Lys-D-Ala-D-Ala)-diphospho-undecaprenol (R05629, EC 2.7.8.13). Catalysed by phospho-N-acetylmuramoyl-pentapeptide-transferase: mraY (VXM77_05405).
* MurAc(oyl-L-Ala-D-gamma-Glu-L-Lys-D-Ala-D-Ala)-diphospho-undecaprenol => Undecaprenyl-diphospho-N-acetylmuramoyl-(N-acetylglucosamine)-L-alanyl-gamma-D-glutamyl-L-lysyl-D-alanyl-D-alanine. MurAc(oyl-L-Ala-D-gamma-Glu-L-Lys-D-Ala-D-Ala)-diphospho-undecaprenol + UDP-N-acetyl-alpha-D-glucosamine <=> Undecaprenyl-diphospho-N-acetylmuramoyl-(N-acetylglucosamine)-L-alanyl-gamma-D-glutamyl-L-lysyl-D-alanyl-D-alanine + UDP (R05662, EC 2.4.1.227). Catalysed by UDP-N-acetylglucosamine--N-acetylmuramyl-(pentapeptide) pyrophosphoryl-undecaprenol N-acetylglucosamine transferase: murG (VXM77_05420).
* Undecaprenyl-diphospho-N-acetylmuramoyl-(N-acetylglucosamine)-L-alanyl-D-isoglutaminyl-L-lysyl-D-alanyl-D-alanine => Undecaprenyl-diphospho-N-acetylmuramoyl-(N-acetylglucosamine)-L-alanyl-D-isoglutaminyl-L-lysyl-(glycyl)-D-alanyl-D-alanine. Glycyl-tRNA(Gly) + Undecaprenyl-diphospho-N-acetylmuramoyl-(N-acetylglucosamine)-L-alanyl-D-isoglutaminyl-L-lysyl-D-alanyl-D-alanine <=> tRNA(Gly) + Undecaprenyl-diphospho-N-acetylmuramoyl-(N-acetylglucosamine)-L-alanyl-D-isoglutaminyl-L-lysyl-(glycyl)-D-alanyl-D-alanine (R08776, EC 2.3.2.16). Catalysed by peptidoglycan pentaglycine glycine transferase (the first glycine): VXM77_05590.
* UDP-N-acetylmuramoyl-L-alanyl-D-glutamate => UDP-N-acetylmuramoyl-L-alanyl-gamma-D-glutamyl-meso-2,6-diaminopimelate. ATP + UDP-N-acetylmuramoyl-L-alanyl-D-glutamate + meso-2,6-Diaminoheptanedioate <=> ADP + Orthophosphate + UDP-N-acetylmuramoyl-L-alanyl-gamma-D-glutamyl-meso-2,6-diaminopimelate (R02788, EC 6.3.2.13). Catalysed by UDP-N-acetylmuramoyl-L-alanyl-D-glutamate--2,6-diaminopimelate ligase: VXM77_05580.
* UDP-N-acetylmuramoyl-L-alanyl-gamma-D-glutamyl-meso-2,6-diaminopimelate + D-Alanyl-D-alanine => UDP-N-acetylmuramoyl-L-alanyl-D-glutamyl-6-carboxy-L-lysyl-D-alanyl-D-alanine. ATP + UDP-N-acetylmuramoyl-L-alanyl-gamma-D-glutamyl-meso-2,6-diaminopimelate + D-Alanyl-D-alanine <=> ADP + Orthophosphate + UDP-N-acetylmuramoyl-L-alanyl-D-glutamyl-6-carboxy-L-lysyl-D-alanyl-D-alanine (R04617, EC 6.3.2.10). Catalysed by UDP-N-acetylmuramoyl-tripeptide--D-alanyl-D-alanine ligase: murF.
* UDP-N-acetylmuramoyl-L-alanyl-D-glutamyl-6-carboxy-L-lysyl-D-alanyl-D-alanine + di-trans,poly-cis-Undecaprenyl phosphate => Undecaprenyl-diphospho-N-acetylmuramoyl-L-alanyl-D-glutamyl-meso-2,6-diaminopimeloyl-D-alanyl-D-alanine. UDP-N-acetylmuramoyl-L-alanyl-D-glutamyl-6-carboxy-L-lysyl-D-alanyl-D-alanine + di-trans,poly-cis-Undecaprenyl phosphate <=> UMP + Undecaprenyl-diphospho-N-acetylmuramoyl-L-alanyl-D-glutamyl-meso-2,6-diaminopimeloyl-D-alanyl-D-alanine (R05630, EC 2.7.8.13). Catalysed by phospho-N-acetylmuramoyl-pentapeptide-transferase: mraY.
* Undecaprenyl-diphospho-N-acetylmuramoyl-L-alanyl-D-glutamyl-meso-2,6-diaminopimeloyl-D-alanyl-D-alanine => Undecaprenyl-diphospho-N-acetylmuramoyl-(N-acetylglucosamine)-L-alanyl-D-glutamyl-meso-2,6-diaminopimeloyl-D-alanyl-D-alanine. Undecaprenyl-diphospho-N-acetylmuramoyl-L-alanyl-D-glutamyl-meso-2,6-diaminopimeloyl-D-alanyl-D-alanine + UDP-N-acetyl-alpha-D-glucosamine <=> Undecaprenyl-diphospho-N-acetylmuramoyl-(N-acetylglucosamine)-L-alanyl-D-glutamyl-meso-2,6-diaminopimeloyl-D-alanyl-D-alanine + UDP (R05032, EC 2.4.1.227). Catalysed by UDP-N-acetylglucosamine--N-acetylmuramyl-(pentapeptide) pyrophosphoryl-undecaprenol N-acetylglucosamine transferase: murG.
* UDP-N-acetyl-3-(1-carboxyvinyl)-D-glucosamine => UDP-N-acetylmuramate. UDP-N-acetylmuramate + NADP+ <=> UDP-N-acetyl-3-(1-carboxyvinyl)-D-glucosamine + NADPH + H+ (R03192, EC 1.3.1.98). Catalysed by UDP-N-acetylmuramate dehydrogenase: murB.
* D-Alanine <=> D-Alanyl-D-alanine. ATP + 2 D-Alanine <=> ADP + Orthophosphate + D-Alanyl-D-alanine (R01150, EC 6.3.2.4). Catalysed by D-alanine-D-alanine ligase: VXM77_11340.

Other genes on the map:
* VXM77_08665: PBP1A family penicillin-binding protein [K05366; EC 2.4.99.28, 3.4.16.4]
* VXM77_01760: PBP1A family penicillin-binding protein [K21464; EC 2.4.99.28, 3.4.16.4]
